Homologous recombination - Rhodococcus sp. WAY2
KEGG pathway rhwy03440
Organism: Rhodococcus sp. WAY2 (Prokaryotes > Bacteria > Actinomycetota > Rhodococcus)
Genes are placed on KEGG's reference pathway by orthology. The organism may not use every step.
Only part of this genome's gene assignments is listed here.
Class: Genetic Information Processing > Replication and repair

Genes
  pnp (GFS60_05828): polyribonucleotide nucleotidyltransferase [K00962; EC 2.7.7.8]
  rucV (GFS60_05988): crossover junction endodeoxyribonuclease RuvC [K01159; EC 3.1.21.10]
  dnaB (GFS60_03494): replicative DNA helicase [K02314; EC 5.6.2.3]
  dnaG (GFS60_02513): DNA primase [K02316; EC 2.7.7.101]
  polA (GFS60_02776): DNA polymerase I [K02335; EC 2.7.7.7]
  dnaE (GFS60_02696): DNA polymerase III subunit alpha [K02337; EC 2.7.7.7]
  dnaN (GFS60_00002): DNA polymerase III subunit beta [K02338; EC 2.7.7.7]
  holA (GFS60_02462): DNA polymerase III delta subunit [K02340; EC 2.7.7.7]
  holB (GFS60_00709): DNA polymerase III subunit delta' [K02341; EC 2.7.7.7]
  GFS60_06462: putative exonuclease [K02342; EC 2.7.7.7]
  GFS60_07188: putative exonuclease [K02342; EC 2.7.7.7]
  dnaX (GFS60_00594): DNA polymerase III subunit gamma/tau [K02343; EC 2.7.7.7]
  ssb (GFS60_02371): single-strand DNA-binding protein [K03111]
  ssb (GFS60_03491): single-strand DNA-binding protein [K03111]
  sbcD (GFS60_05059): DNA repair protein SbcC/Rad50 [K03546]
  sbcD (GFS60_05058): DNA repair protein SbcD/Mre11 [K03547]
  ruvA (GFS60_05989): Holliday junction DNA helicase RuvA [K03550]
  recA (GFS60_05859): recombination protein RecA [K03553]
  recX (GFS60_05860): regulatory protein [K03565]
  recD (GFS60_02019): exodeoxyribonuclease V alpha subunit [K03581; EC 3.1.11.5]
  recB (GFS60_02018): exodeoxyribonuclease V beta subunit [K03582; EC 3.1.11.5]
  recC (GFS60_02017): exodeoxyribonuclease V gamma subunit [K03583; EC 3.1.11.5]
  recO (GFS60_02502): DNA repair protein RecO (recombination protein O) [K03584]
  recN (GFS60_02836): DNA repair protein RecN (Recombination protein N) [K03631]
  recQ (GFS60_02443): ATP-dependent DNA helicase RecQ [K03654; EC 5.6.2.4]
  recQ (GFS60_03162): ATP-dependent DNA helicase RecQ [K03654; EC 5.6.2.4]
  recG (GFS60_05726): ATP-dependent DNA helicase RecG [K03655; EC 5.6.2.4]
  priA (GFS60_03335): primosomal protein N' (replication factor Y) (superfamily II helicase) [K04066; EC 5.6.2.4]
